A KEGG organism pathway
Organism: Pseudomonas chlororaphis PCL1606 (Prokaryotes > Bacteria > other Gammaproteobacteria > Pseudomonas)
Genes are placed on KEGG's reference pathway by orthology. The organism may not use every step.
Only part of this genome's gene assignments is listed here.

## Genes
  PCL1606_14800: preprotein translocase subunit SecA [K03070; EC 7.4.2.8]
  PCL1606_57180: preprotein translocase subunit SecB [K03071]
  PCL1606_12890: preprotein translocase subunit SecD [K03072]
  PCL1606_12900: preprotein translocase subunit SecF [K03074]
  PCL1606_07060: preprotein translocase subunit SecY [K03076]
  PCL1606_50320: signal peptidase [K03100; EC 3.4.21.89]
  PCL1606_09400: peptidase A8 [K03101; EC 3.4.23.36]
  PCL1606_50060: signal recognition particle protein Srp54 [K03106; EC 3.6.5.4]
  PCL1606_03530: cell division protein FtsY [K03110]
  PCL1606_56630: twin arginine translocase protein A [K03116]
  PCL1606_56640: preprotein translocase subunit TatB [K03117]
  PCL1606_56650: twin-arginine protein translocation system subunit TatC [K03118]
  PCL1606_12880: preprotein translocase subunit YajC [K03210]
  PCL1606_60800: insertase [K03217]

The pathway described above: Protein export - Pseudomonas chlororaphis PCL1606
KEGG pathway pcz03060
Class: Genetic Information Processing > Folding, sorting and degradation

The protein export is the active transport of proteins from the cytoplasm to the exterior of the cell, or to the periplasmic compartment in Gram-negative bacteria. The sec dependent pathway is the general protein export system that transports newly synthesized proteins into or across the cell membrane. The translocation channel is formed from a conserved trimeric membrane protein complex, called the Sec61/SecY complex. The twin-arginine translocation (Tat) pathway is another protein transport system that transports folded proteins in bacteria, archaea, and chloroplasts. Many Tat systems comprise three functionally different membrane proteins, TatA, TatB, and TatC, but TatA and TatE seem to have overlapping functions, with TatA having by far the more important role.
